Nucleotides and nucleic acids in an organism or community that the file does not name
Subsystem of SRR9222456.asm1 (Gibbons-Lab/2021_microbiome_course_data), a genome-scale metabolic model of an organism or community that the file does not name. It holds 13 reactions and 8 genes.
The model file names no subsystems; reactions are grouped by the subsystem or pathway that their identifiers have in BiGG, VMH, KEGG or MetaCyc, so a group may be only a fragment of its pathway.

1. 3  nucleotidase  3  UMP (3NUCLE2), EC 3.1.3.6
   3 UMP + H2O ⇌ Phosphate + Uridine  (cytosol)
   Genes: k79_109_40

2. 3  nucleotidase  3  cMP (3NUCLE3), EC 3.1.3.6
   3 CMP + H2O ⇌ Cytidine + Phosphate  (cytosol)
   Genes: k79_109_40

3. 3  nucleotidase  guanosine 3  phosphate (3NUCLE4), EC 3.1.3.6
   Guanosine 3 phosphate + H2O ⇌ Guanosine + Phosphate  (cytosol)
   Genes: k79_109_40

4. Deoxycytidine kinase (ADADir), EC 2.7.1.145, 2.7.1.213, 2.7.1.74
   ATP + Deoxycytidine → ADP + DCMP + H+  (cytosol)
   Genes: k79_34_48 or k79_70_19

5. Deoxyinosine kinase (DINSK)
   ATP + Deoxyinosine → ADP + DIMP C10H12N4O7P + H+  (cytosol)
   Genes: k79_128_57 or k79_70_18

6. NAD kinase  GTP (NADK1), EC 2.7.1.23
   GTP + NAD+ → GDP + H+ + NADP+  (cytosol)
   Genes: k79_82_2

7. NAD kinase  dATP (NADK2), EC 2.7.1.23
   DATP + NAD+ → DADP + H+ + NADP+  (cytosol)
   Genes: k79_82_2

8. NAD kinase  dGTP (NADK3), EC 2.7.1.23
   DGTP + NAD+ → DGDP + H+ + NADP+  (cytosol)
   Genes: k79_82_2

9. NAD kinase  dCTP (NADK4), EC 2.7.1.23
   DCTP + NAD+ → DCDP + H+ + NADP+  (cytosol)
   Genes: k79_82_2

10. NAD kinase  dTTP (NADK5), EC 2.7.1.23
   DTTP + NAD+ → DTDP + H+ + NADP+  (cytosol)
   Genes: k79_82_2

11. Phosphoribosylformylglycinamidine synthase (PRFGS_1), EC 6.3.5.3
   ATP + N2-Formyl-N1-(5-phospho-D-ribosyl)glycinamide + L-Glutamine + H2O → ADP + 2-(Formamido)-N1-(5-phospho-D-ribosyl)acetamidine + L-Glutamate + 2 H+ + Phosphate  (cytosol)
   Genes: k79_53_78

12. Phosphoribosylaminoimidazole synthetase (PRAIS_1), EC 6.3.3.1
   ATP + 2-(Formamido)-N1-(5-phospho-D-ribosyl)acetamidine → ADP + 5-amino-1-(5-phospho-D-ribosyl)imidazole + H+ + Phosphate  (cytosol)
   Genes: k79_53_81

13. Uricase (URIC), EC 1.7.3.3
   2 H2O + O2 + Urate → Allantoin + CO2 + Hydrogen peroxide  (cytosol)

Genes: k79_109_40, k79_34_48, k79_70_19, k79_128_57, k79_70_18, k79_82_2, k79_53_81, k79_53_78